One subsystem of Methylacidiphylum fumariolicum Pic - GEMv1.0.2 (cristalzucsd/Methylacidiphilum_fumariolicum), a genome-scale metabolic model of an organism or community that the file does not name: 16 reactions and 16 genes.
The model file names no subsystems; reactions are grouped by the subsystem or pathway that their identifiers have in BiGG, VMH, KEGG or MetaCyc, so a group may be only a fragment of its pathway.

1. Phosphoglycerate mutase, EC 5.4.2.12
   2-phospho-D-glycerate <-> 3-phospho-D-glycerate  (cytosol)
   Genes: gpmA [KZZ20_RS09960]

2. Phosphoglycerate kinase, EC 2.7.2.3
   ATP + 3-phospho-D-glycerate <-> ADP + 3-phospho-D-glyceroyl phosphate  (cytosol)

3. Phosphoglucomutase, EC 5.4.2.2
   alpha-D-glucopyranose 1-phosphate <-> D-glucopyranose 6-phosphate  (cytosol)
   Genes: KZZ20_RS04575

4. Glucose-6-phosphate isomerase, EC 5.3.1.9
   D-glucopyranose 6-phosphate <-> beta-D-fructofuranose 6-phosphate  (cytosol)
   Genes: pgi [KZZ20_RS02105]

5. Phosphofructokinase, EC 2.7.1.11
   ATP + beta-D-fructofuranose 6-phosphate -> ADP + beta-D-fructose 1,6-bisphosphate + H+  (cytosol)
   Genes: KZZ20_RS04490

6. Fructose-bisphosphatase, EC 3.1.3.11
   beta-D-fructose 1,6-bisphosphate + H2O -> beta-D-fructofuranose 6-phosphate + phosphate  (cytosol)
   Genes: glpX [KZZ20_RS09310] or KZZ20_RS10035

7. Glucokinase/hexokinase (glc-A), EC 2.7.1.1, 2.7.1.2
   alpha-D-glucopyranose + ATP -> ADP + D-glucopyranose 6-phosphate + H+  (cytosol)
   Genes: glk [KZZ20_RS04135]

8. Triose-phosphate isomerase, EC 5.3.1.1
   D-glyceraldehyde 3-phosphate <-> glycerone phosphate  (cytosol)

9. Fructose-bisphosphate aldolase, EC 4.1.2.13
   glycerone phosphate + D-glyceraldehyde 3-phosphate -> beta-D-fructose 1,6-bisphosphate  (cytosol)
   Genes: KZZ20_RS01160

10. Enolase, EC 4.2.1.11
   2-phospho-D-glycerate <-> phosphoenolpyruvate + H2O  (cytosol)
   Genes: eno [KZZ20_RS01265]

11. Phosphoenolpyruvate synthase, EC 2.7.9.2
   ATP + pyruvate + H2O <-> AMP + phosphoenolpyruvate + 2 H+ + phosphate  (cytosol)
   Genes: ppsA [KZZ20_RS10315] or ppsA [KZZ20_RS05245]

12. Pyruvate kinase, EC 2.7.1.40
   ADP + phosphoenolpyruvate + H+ -> ATP + pyruvate  (cytosol)
   Genes: KZZ20_RS00045 or pyk [KZZ20_RS07970]

13. L-lactate dehydrogenase, EC 1.1.1.27
   NADH + H+ + pyruvate -> (S)-lactate + NAD+  (cytosol)
   Genes: mdh [KZZ20_RS09365]

14. Pyruvate-ferredoxin oxidoreductase, EC 1.2.7.1
   CoA + 2 an oxidized ferredoxin [iron-sulfur] cluster + pyruvate -> acetyl-CoA + CO2 + H+ + 2 a reduced ferredoxin [iron-sulfur] cluster  (cytosol)
   Genes: KZZ20_RS09715

15. Glucose-1-phosphate adenylyltransferase, EC 2.7.7.27
   ATP + alpha-D-glucopyranose 1-phosphate + H+ -> ADPglucose + diphosphate  (cytosol)
   Genes: KZZ20_RS00675

16. Glycogen synthase (ADPGlc), EC 2.4.1.21
   ADPglucose -> ADP + Glycogen + H+  (cytosol)
   Genes: KZZ20_RS04945

Genes: mdh, KZZ20_RS04490, gpmA, KZZ20_RS04575, glk, KZZ20_RS01160, ppsA, pgi, eno, glpX, KZZ20_RS10035, KZZ20_RS00045, pyk, KZZ20_RS09715, KZZ20_RS00675, KZZ20_RS04945

Subsystem: Glycolysis / Gluconeogenesis